AGORA2 Pediococcus acidilactici D3: Reactions with no subsystem
Organism: Pediococcus acidilactici D3
1 reaction.

reaction | equation | compartment | EC | gene rule | PMID
bio1 | 0.0079397 10-Formyltetrahydrofolate + 0.0079397 2-Demethylmenaquinone 8 + 0.0079397 5-Methyltetrahydrofolate + 0.0079397 acyl carrier protein + 0.0018061 Peptidoglycan polymer (n subunits) + 0.0079397 Adenosylcobalamin + 0.0018061 Anteisoheptadecanoyllipoteichoic acid (n=24), linked, unsubstituted + 0.0018061 Anteisoheptadecanoyllipoteichoic acid (n=24), linked, N-acetyl-D-glucosamine + 0.0018061 Anteisoheptadecanoyllipoteichoic acid (n=24), linked, D-alanine substituted + 0.0018061 Anteisoheptadecanoyllipoteichoic acid (n=24), linked, glucose substituted + 0.26756 L-alanine + 0.0079397 S-Adenosyl-L-methionine + 0.1934 L-arginine + 0.14833 L-asparagine + 0.14833 L-aspartate + 41.2914 ATP + 0.0079397 calcium(2+) + 0.0079397 Chloride + 0.0085871 cardiolipin (tetraoctadecanoyl, n-C18:0) + 0.0085871 cardiolipin (14-methyl-hexadecanoyl, anteiso-C17) + 0.0085871 cardiolipin (15-methyl-hexadecanoyl, iso-C17) + 0.0079397 Coenzyme A + 0.0079397 Co2+ + 0.026124 CTP + 0.0079397 Cu2+ + 0.056954 L-cysteine + 0.015561 dATP + 0.011315 dCTP + 0.011315 dGTP + DNA replication + 0.015561 dTTP + 0.0079397 Flavin adenine dinucleotide oxidized + 0.0079397 Fe2+ + 0.0079397 Fe3+ + 0.261 L-glutamine + 0.261 L-glutamate + 0.40933 Glycine + 0.0018061 glycerol teichoic acid (n=45), linked, unsubstituted + 0.0018061 glycerol teichoic acid (n=45), linked, D-ala substituted + 0.0018061 glycerol teichoic acid (n=45), linked, glucose substituted + 0.0079397 Reduced glutathione + 0.042403 GTP + 41.257 proton + 0.081948 L-histidine + 0.0018061 Isoheptadecanoyllipoteichoic acid (n=24), linked, unsubstituted + 0.0018061 Isoheptadecanoyllipoteichoic acid (n=24), linked, N-acetyl-D-glucosamine + 0.0018061 Isoheptadecanoyllipoteichoic acid (n=24), linked, D-alanine substituted + 0.0018061 Isoheptadecanoyllipoteichoic acid (n=24), linked, glucose substituted + 0.27043 L-isoleucine + 0.0079397 potassium + 0.34746 L-leucine + 0.3237 L-lysine + 0.1135 L-methionine + 0.0079397 magnesium + 0.0079397 Mn2+ + 0.0079397 Menaquinone 8 + 0.0079397 Nicotinamide adenine dinucleotide + 0.0079397 Nicotinamide adenine dinucleotide phosphate + 0.0085871 phosphatidylethanolamine (dioctadecanoyl, n-C18:0) + 0.0085871 Phosphatidylethanolamine (14-methyl-hexadecanoyl, anteiso-C17) + 0.0085871 Phosphatidylethanolamine (15-methyl-hexadecanoyl, iso-C17) + 0.0085871 Phosphatidylglycerol (dioctadecanoyl, n-C18:0) + 0.0085871 Phosphatidylglycerol (14-methyl-hexadecanoyl, anteiso-C17) + 0.0085871 Phosphatidylglycerol (15-methyl-hexadecanoyl, iso-C17) + 0.17619 L-phenylalanine + 0.0079397 Protoheme + 0.16103 L-proline + Protein biosynthesis + 0.0079397 Putrescine + 0.0079397 Pyridoxal 5-phosphate + 0.0079397 Ubiquinone-8 + 0.0079397 Riboflavin + RNA transcription + 0.21675 L-serine + 0.0079397 Siroheme + 0.0079397 sulfate + 0.0079397 Spermidine + 0.0018061 Stearoyllipoteichoic acid (n=24), linked, unsubstituted + 0.0018061 Stearoyllipoteichoic acid (n=24), linked, N-acetyl-D-glucosamine + 0.0018061 Stearoyllipoteichoic acid (n=24), linked, D-alanine substituted + 0.0018061 Stearoyllipoteichoic acid (n=24), linked, glucose substituted + 0.0018061 minor teichoic acid (acetylgalactosamine glucose phosphate, n=30) + 0.0079397 5,6,7,8-Tetrahydrofolate + 0.0079397 Thiamine diphosphate + 0.18684 L-threonine + 0.054496 L-tryptophan + 0.11104 L-tyrosine + 0.0018061 Undecaprenyl diphosphate + 0.028225 UTP + 0.30772 L-valine + 0.0079397 Zinc → 0.0072242 Peptidoglycan polymer (n-1 subunits) + 41.257 ADP + 0.0079397 apoprotein + Produced biomass + 0.0079397 Cobinamide + 0.0079397 5,6-Dimethylbenzimidazole + 45.354 Water + 41.2491 hydrogenphosphate + 0.1849 Diphosphate | cytoplasm | - | - | -